Saureus_iSB619 (cnapy-org/metabolic-pathway-maps): Alternate Carbon Metabolism
Organism: an organism or community that the file does not name
29 reactions.
The model file names no subsystems; reactions are grouped by the subsystem or pathway that their identifiers have in BiGG, VMH, KEGG or MetaCyc, so a group may be only a fragment of its pathway.

reaction | equation | compartment | EC | gene rule | PMID
N-Acetylneuraminate lyase | N-Acetylneuraminate -> N-Acetyl-D-mannosamine + Pyruvate | cytosol | 4.1.3.3 | - | -
N-acetyl-D-mannosamine kinase | N-Acetyl-D-mannosamine + ATP -> N-Acetyl-D-mannosamine 6-phosphate + ADP + H+ | cytosol | 2.7.1.60 | - | -
N-acetylmannosamine 6-phosphate epimerase | N-Acetyl-D-mannosamine 6-phosphate <-> N-Acetyl-D-glucosamine 6-phosphate | cytosol | 5.1.3.9 | - | -
N-acetylglucosamine-6-phosphate deacetylase (reversible) | N-Acetyl-D-glucosamine 6-phosphate + H2O <-> Acetate + D-Glucosamine 6-phosphate | cytosol | 3.5.1.25 | - | -
glucosamine-6-phosphate deaminase | D-Glucosamine 6-phosphate + H2O -> D-Fructose 6-phosphate + Ammonium | cytosol | 3.5.99.6 | - | -
mannitol-1-phosphate 5-dehydrogenase | D-Mannitol 1-phosphate + Nicotinamide adenine dinucleotide <-> D-Fructose 6-phosphate + H+ + Nicotinamide adenine dinucleotide - reduced | cytosol | 1.1.1.17 | - | -
mannose-6-phosphate isomerase | D-Mannose 6-phosphate <-> D-Fructose 6-phosphate | cytosol | 5.3.1.8 | - | -
phosphopentomutase 2 (deoxyribose) | 2-Deoxy-D-ribose 1-phosphate <-> 2-Deoxy-D-ribose 5-phosphate | cytosol | 5.4.2.7 | - | -
deoxyribose-phosphate aldolase | 2-Deoxy-D-ribose 5-phosphate -> Acetaldehyde + Glyceraldehyde 3-phosphate | cytosol | 4.1.2.4 | - | -
aldehyde dehydrogenase (acetaldehyde, NAD) | Acetaldehyde + H2O + Nicotinamide adenine dinucleotide -> Acetate + 2 H+ + Nicotinamide adenine dinucleotide - reduced | cytosol | 1.2.1.3, 1.2.1.5 | - | -
Tagatose-bisphosphate aldolase | D-Tagatose 1,6-biphosphate <-> Dihydroxyacetone phosphate + Glyceraldehyde 3-phosphate | cytosol | 4.1.2.40 | - | -
glycerol-3-phosphate dehydrogenase (NADP) | Glycerol 3-phosphate + Nicotinamide adenine dinucleotide phosphate <-> Dihydroxyacetone phosphate + H+ + Nicotinamide adenine dinucleotide phosphate - reduced | cytosol | 1.1.1.94 | - | -
alkaline phosphatase | Dihydroxyacetone phosphate + H2O -> Dihydroxyacetone + Phosphate | cytosol | 3.1.3, 3.1.3.1, 3.1.3.2 | - | -
UDPglucose 4-epimerase | UDPglucose <-> UDPgalactose | cytosol | 5.1.3.2 | - | -
fructose-1-phosphate kinase | ATP + D-Fructose 1-phosphate -> ADP + D-Fructose 1,6-bisphosphate + H+ | cytosol | 2.7.1.56 | - | -
L-ribulokinase (L-ribulose) | ATP + L-Ribulose -> ADP + H+ + L-Ribulose 5-phosphate | cytosol | 2.7.1.16 | - | -
gluconokinase | ATP + D-Gluconate -> 6-Phospho-D-gluconate + ADP + H+ | cytosol | 2.7.1.12 | - | -
arginine deiminase | L-Arginine + H2O <-> L-Citrulline + Ammonium | cytosol | 3.5.3.6 | - | -
sucrose hydrolyzing enzyme | H2O + Sucrose -> D-Fructose + D-Glucose | cytosol | 2.4.1.10, 2.4.1.4, 2.4.1.9 | - | -
hexokinase (D-fructose:ATP) | ATP + D-Fructose -> ADP + D-Fructose 6-phosphate + H+ | cytosol | 2.7.1.1, 2.7.1.4 | - | -
phosphopentomutase | alpha-D-Ribose 1-phosphate <-> alpha-D-Ribose 5-phosphate | cytosol | 5.4.2, 5.4.2.2, 5.4.2.7 | - | -
trehalose-6-phosphate hydrolase | H2O + alpha,alpha'-Trehalose 6-phosphate -> D-Glucose 6-phosphate + D-Glucose | cytosol | 3.2.1.122, 3.2.1.93 | - | -
phosphoglucomutase | D-Glucose 1-phosphate <-> D-Glucose 6-phosphate | cytosol | 5.4.2.2, 5.4.2.5, 5.4.2.8 | - | -
ribokinase | ATP + D-Ribose -> ADP + H+ + alpha-D-Ribose 5-phosphate | cytosol | 2.7.1.15 | - | -
Phosphoglycolate phosphatase | 2-Phosphoglycolate + H2O -> Glycolate + Phosphate | cytosol | 3.1.3.18 | - | -
phosphomannomutase | D-Mannose 1-phosphate <-> D-Mannose 6-phosphate | cytosol | 5.4.2.8 | - | -
alcohol dehydrogenase (methanol) | Methanol + Nicotinamide adenine dinucleotide <-> Formaldehyde + H+ + Nicotinamide adenine dinucleotide - reduced | cytosol | 1.1.1.244 | - | -
Deoxyribokinase | ATP + Deoxyribose -> 2-Deoxy-D-ribose 5-phosphate + ADP + H+ | cytosol | 2.7.1.15 | - | -
Phosphofructokinase | ATP + D-Tagatose 6-phosphate -> ADP + H+ + D-Tagatose 1,6-biphosphate | cytosol | 2.7.1.11, 2.7.1.144, 2.7.1.56 | - | -